One subsystem of Lreu_py_te (Lactobacillus_reuteri_MM41A_GEM), a genome-scale metabolic model of Limosilactobacillus reuteri: 19 reactions and 12 genes.
The model file names no subsystems; reactions are grouped by the subsystem or pathway that their identifiers have in BiGG, VMH, KEGG or MetaCyc, so a group may be only a fragment of its pathway.

1. L 2 hydroxyisocaproate dehydrogenase
   4-Methyl-2-oxopentanoate + H+ + NADH <-> L 2 hydroxyisocaproate + NAD+  (cytosol)
   Genes: MBLCLPDI_00210

2. L 2 hydroxyisocaproate dehydrogenase
   4-Methyl-2-oxopentanoate + H+ + NADH <-> L 2 hydroxyisocaproate + NAD+  (cytosol)
   Genes: MBLCLPDI_02031

3. 2 hydroxy 3 methylbutanoate dehydrogenase
   3-Methyl-2-oxobutanoate + H+ + NADH <-> 2 hydroxy 3 methyl butanoate + NAD+  (cytosol)
   Genes: MBLCLPDI_02031

4. 2 hydroxy 3 methylpentanoate dehydrogenase
   (S)-3-Methyl-2-oxopentanoate + H+ + NADH <-> 2 hydroxy 3 methyl pentanoate + NAD+  (cytosol)
   Genes: MBLCLPDI_02031

5. L alanine reversible transport via proton symport
   L-Alanine [extracellular space] + H+ [extracellular space] <-> L-Alanine [cytosol] + H+ [cytosol]
   Genes: MBLCLPDI_00106

6. Tyrosine transaminase, EC 2.6.1.1, 2.6.1.5, 2.6.1.57, 2.6.1.9
   2-Oxoglutarate + L-Tyrosine <-> 3-(4-Hydroxyphenyl)pyruvate + L-Glutamate  (cytosol)
   Genes: MBLCLPDI_00832

7. Phenylalanine transaminase, EC 2.6.1.1, 2.6.1.42, 2.6.1.5, 2.6.1.57, 2.6.1.58, 2.6.1.9
   2-Oxoglutarate + L-Phenylalanine <-> L-Glutamate + Phenylpyruvate  (cytosol)
   Genes: MBLCLPDI_00832

8. 2 oxobutanoyl coa phosphotransacetylation
   2-Methylbutanoyl-CoA + phosphate -> 2 methylbutanoyl p + CoA  (cytosol)
   Genes: MBLCLPDI_00439

9. 2 methylbutanoyl p acyl kinase
   2 methylbutanoyl p + ADP -> 2 methyl butanoic acid + ATP(4-)  (cytosol)
   Genes: MBLCLPDI_00611

10. Aspartyl tRNA synthetase
   L-Aspartate + ATP(4-) + tRNA(Asp) -> AMP + L-Aspartyl-tRNA(Asp) + H+ + Diphosphate  (cytosol)
   Genes: MBLCLPDI_00812

11. Leucyl tRNA synthetase
   ATP(4-) + L-Leucine + tRNA(Leu) -> AMP + H+ + L-Leucyl-tRNA(Leu) + Diphosphate  (cytosol)
   Genes: MBLCLPDI_01432

12. Threonyl tRNA synthetase
   ATP(4-) + L-Threonine + tRNA(Thr) -> AMP + H+ + Diphosphate + L-Threonyl-tRNA(Thr)  (cytosol)
   Genes: MBLCLPDI_02025

13. Tryptophanyl tRNA synthetase
   ATP(4-) + tRNA(Trp) + L-Tryptophan -> AMP + H+ + Diphosphate + L-Tryptophanyl-tRNA(Trp)  (cytosol)
   Genes: MBLCLPDI_00221

14. Tyrosyl tRNA synthetase
   ATP(4-) + tRNA(Tyr) + L-Tyrosine -> AMP + H+ + Diphosphate + L-Tyrosyl-tRNA(Tyr)  (cytosol)
   Genes: MBLCLPDI_00154

15. Valyl tRNA synthetase
   ATP(4-) + tRNA(Val) + L-Valine -> AMP + H+ + Diphosphate + L-Valyl-tRNA(Val)  (cytosol)
   Genes: MBLCLPDI_00554

16. Isovaleryl coa phosphotransacetylation
   Isovaleryl-CoA + phosphate -> CoA + Isovaleryl phosphate  (cytosol)
   Genes: MBLCLPDI_00439

17. Isovaleryl p acyl kinase
   ADP + Isovaleryl phosphate -> 3 methylbutanoic acid + ATP(4-)  (cytosol)
   Genes: MBLCLPDI_00611

18. Isobutyryl phosphotransacetylase
   Isobutyryl-CoA + phosphate -> CoA + Isobutyryl phosphate  (cytosol)
   Genes: MBLCLPDI_00439

19. Isobutyryl p acyl kinase
   ADP + Isobutyryl phosphate -> 2 methylpropanoic acid + ATP(4-)  (cytosol)
   Genes: MBLCLPDI_00611

Subsystem: Amino Acid Metabolism